CoA synthesis in Prevotella bryantii C21a
Subsystem of AGORA2 Prevotella bryantii C21a, a genome-scale metabolic model of Prevotella bryantii C21a, version 2.01. It holds 11 reactions and 9 genes.
Reactions are grouped by the subsystem they have in other AGORA2 strains.

reaction | equation | compartment | EC | gene rule | PMID
acyl-carrier protein synthase | apoprotein + Coenzyme A -> acyl carrier protein + proton + adenosine 3,5-bismonophosphate(4-) | cytoplasm | 2.7.8.7 | g.208709.CDS.578 | -
2 dehydropantoate formaldehyde lyase 3 methyl 2 oxobutanoate forming | 2-Dehydropantoate <-> 3-methyl-2-oxobutanoate + formaldehyde | cytoplasm | - | g.208709.CDS.1013 | -
3-methyl-2-oxobutanoate hydroxymethyltransferase | 3-methyl-2-oxobutanoate + Water + 5,10-Methylenetetrahydrofolate -> 2-Dehydropantoate + 5,6,7,8-Tetrahydrofolate | cytoplasm | 2.1.2.11 | g.208709.CDS.832 or g.208709.CDS.1013 | -
2 dehydropantoate 2 reductase | 2-Dehydropantoate + proton + Nicotinamide adenine dinucleotide phosphate - reduced <-> Nicotinamide adenine dinucleotide phosphate + (R)-Pantoate | cytoplasm | 1.1.1.169 | g.208709.CDS.315 | -
pantothenate synthase | beta-alanine + ATP + (R)-Pantoate -> AMP + proton + (R)-Pantothenate + Diphosphate | cytoplasm | 6.3.2.1 | g.208709.CDS.2148 | -
Pantothenate Kinase | ATP + (R)-Pantothenate -> D-4-Phosphopantothenate + ADP + proton | cytoplasm | 2.7.1.33 | g.208709.CDS.237 | -
Phosphopantothenate-Cysteine Ligase | D-4-Phosphopantothenate + ATP + L-cysteine -> N-((R)-4-Phosphopantothenoyl)-L-cysteine + AMP + proton + Diphosphate | cytoplasm | 6.3.2.-, 6.3.2.5 | g.208709.CDS.576 | -
Phosphopantothenoylcysteine Decarboxylase | N-((R)-4-Phosphopantothenoyl)-L-cysteine + proton -> Carbon dioxide + Pantetheine 4-phosphate | cytoplasm | 4.1.1.36 | g.208709.CDS.576 and g.208709.CDS.576 | -
Phosphopantetheine Adenylyltransferase (Ec 2.7.7.3) | ATP + proton + Pantetheine 4-phosphate -> Dephospho-CoA + Diphosphate | cytoplasm | - | g.208709.CDS.1979 | -
Dephospho Coenzyme A Kinase | ATP + Dephospho-CoA -> ADP + Coenzyme A + proton | cytoplasm | 2.7.1.24 | g.208709.CDS.55 | -
(R)-4-Phosphopantothenate:L-Cysteine Ligase Ec:6.3.2.5 | D-4-Phosphopantothenate + CTP + L-cysteine -> N-((R)-4-Phosphopantothenoyl)-L-cysteine + CMP + proton + Diphosphate | cytoplasm | 6.3.2.5 | g.208709.CDS.576 | -